# Metabolic pathways - Acetobacter oryzifermentans (part 5 of 6)
KEGG pathway asv01100
Organism: Acetobacter oryzifermentans (Prokaryotes > Bacteria > Alphaproteobacteria > Acetobacter)
Derived from the reference map by orthology, which does not show that the pathway is active here.
Only part of this genome's gene assignments is listed here.

## Further reactions
* 5-Hydroxy-L-tryptophan <=> Serotonin. 5-Hydroxy-L-tryptophan <=> Serotonin + CO2 (R02701, EC 4.1.1.28). Catalysed by aromatic-L-amino-acid/L-tryptophan decarboxylase: WG31_06070.
* 3,4-Dihydroxy-L-phenylalanine <=> Dopamine. 3,4-Dihydroxy-L-phenylalanine <=> Dopamine + CO2 (R02080, EC 4.1.1.28). Catalysed by aromatic-L-amino-acid/L-tryptophan decarboxylase: WG31_06070.
* 1-Acyl-sn-glycerol 3-phosphate <=> Phosphatidate. Phosphatidate + CoA <=> 1-Acyl-sn-glycerol 3-phosphate + Acyl-CoA (R02241, EC 2.3.1.51). Catalysed by 1-acyl-sn-glycerol-3-phosphate acyltransferase: WG31_04345.
* 2,5-Dioxopentanoate <=> 2-Oxoglutarate. 2,5-Dioxopentanoate + NADP+ + H2O <=> 2-Oxoglutarate + NADPH + H+ (R00264, EC 1.2.1.3). Catalysed by aldehyde dehydrogenase (NAD+): WG31_10405.
* (S)-1-Pyrroline-5-carboxylate <=> L-Proline. L-Proline + NAD+ <=> (S)-1-Pyrroline-5-carboxylate + NADH + H+ (R01248, EC 1.5.1.2). Catalysed by pyrroline-5-carboxylate reductase: WG31_13030.
* 1,6-Anhydro-N-acetyl-beta-muramate <=> N-Acetylmuramic acid 6-phosphate. ATP + 1,6-Anhydro-N-acetyl-beta-muramate + H2O <=> ADP + N-Acetylmuramic acid 6-phosphate (R12755, EC 2.7.1.170). Catalysed by anhydro-N-acetylmuramic acid kinase: WG31_10935.
* Prephenate <=> 3-(4-Hydroxyphenyl)pyruvate. Prephenate + NAD+ <=> 3-(4-Hydroxyphenyl)pyruvate + CO2 + NADH + H+ (R01728, EC 1.3.1.12). Catalysed by cyclohexadieny/prephenate dehydrogenase: WG31_01050.
* L-Arogenate <=> L-Tyrosine. L-Arogenate + NAD+ <=> L-Tyrosine + CO2 + NADH + H+ (R00732, EC 1.3.1.43). Catalysed by cyclohexadieny/prephenate dehydrogenase: WG31_01050.
* L-Arogenate <=> L-Phenylalanine. L-Arogenate <=> L-Phenylalanine + H2O + CO2 (R00691, EC 4.2.1.51). Catalysed by prephenate dehydratase: WG31_06450.
* N-Acylsphingosine <=> Glucosylceramide. UDP-glucose + N-Acylsphingosine <=> UDP + Glucosylceramide (R01497, EC 2.4.1.80). Catalysed by ceramide glucosyltransferase: WG31_02445.
* Nitrite <=> Ammonia. Ammonia + 3 NAD+ + 2 H2O <=> Nitrite + 3 NADH + 3 H+ (R00787, EC 1.7.1.15). Catalysed by nitrite reductase (NADH) large subunit: WG31_13900.
* D-Glucose 1-phosphate <=> D-Glucose 6-phosphate (R08639, EC 5.4.2.2). Catalysed by phosphoglucomutase: WG31_00015.
* Ubiquinone + NADH + H+ => Ubiquinol + NAD+. Ubiquinone + NADH + H+ + 4 H+ <=> Ubiquinol + NAD+ + 4 H+ (R11945, EC 7.1.1.2). Catalysed by NADH-quinone oxidoreductase subunit A: WG31_08505; NADH-quinone oxidoreductase subunit B: WG31_08500; NADH-quinone oxidoreductase subunit C: WG31_08495; NADH-quinone oxidoreductase subunit D: WG31_08490; NADH-quinone oxidoreductase subunit E: WG31_08485; NADH-quinone oxidoreductase subunit F: WG31_08480; NADH-quinone oxidoreductase subunit G: WG31_08475; NADH-quinone oxidoreductase subunit H: WG31_08470; NADH-quinone oxidoreductase subunit I: WG31_08465; NADH-quinone oxidoreductase subunit J: WG31_08460; NADH-quinone oxidoreductase subunit K: WG31_08455; NADH-quinone oxidoreductase subunit L: WG31_08450; NADH-quinone oxidoreductase subunit M: WG31_04215; NADH-quinone oxidoreductase subunit N: WG31_08445.
* D-Ribose 5-phosphate <=> 5-Phospho-alpha-D-ribose 1-diphosphate. ATP + D-Ribose 5-phosphate <=> AMP + 5-Phospho-alpha-D-ribose 1-diphosphate (R01049, EC 2.7.6.1). Catalysed by ribose-phosphate pyrophosphokinase: WG31_02530.
* 2-Oxoadipate <=> Glutaryl-CoA. 2-Oxoadipate + CoA + NAD+ <=> Glutaryl-CoA + CO2 + NADH + H+ (R01933, EC 1.2.1.-). Catalysed by dihydrolipoyl dehydrogenase: WG31_04325, WG31_06590; 2-oxoglutarate dehydrogenase E2 component (dihydrolipoamide succinyltransferase): WG31_04320.
* Malonyl-[acyl-carrier protein] + Hexadecanoyl-[acp] <=> 3-Oxostearoyl-[acp]. Hexadecanoyl-[acp] + Malonyl-[acyl-carrier protein] <=> 3-Oxostearoyl-[acp] + Acyl-carrier protein + CO2 (R07762, EC 2.3.1.179). Catalysed by 3-oxoacyl-[acyl-carrier-protein] synthase II: WG31_06390.
* 3-Oxostearoyl-[acp] <=> (3R)-3-Hydroxyoctadecanoyl-[acyl-carrier protein]. 3-Oxostearoyl-[acp] + NADPH + H+ <=> (3R)-3-Hydroxyoctadecanoyl-[acyl-carrier protein] + NADP+ (R07763, EC 1.1.1.100). Catalysed by 3-oxoacyl-[acyl-carrier protein] reductase: WG31_01625, WG31_06400, WG31_10555.
* (3R)-3-Hydroxyoctadecanoyl-[acyl-carrier protein] <=> (2E)-Octadecenoyl-[acp]. (3R)-3-Hydroxyoctadecanoyl-[acyl-carrier protein] <=> (2E)-Octadecenoyl-[acp] + H2O (R07764, EC 2.3.1.-, 4.2.1.-). Catalysed by 3-hydroxyacyl-[acyl-carrier-protein] dehydratase: WG31_03805.
* (2E)-Octadecenoyl-[acp] <=> Octadecanoyl-[acyl-carrier protein]. (2E)-Octadecenoyl-[acp] + NADH + H+ <=> Octadecanoyl-[acyl-carrier protein] + NAD+ (R07765, EC 1.3.1.9). Catalysed by enoyl-[acyl-carrier protein] reductase I: WG31_06285; enoyl-[acyl-carrier protein] reductase II: WG31_06165.
* Retinol <=> Retinal. Retinol + NAD+ <=> Retinal + NADH + H+ (R02124, EC 1.1.1.1). Catalysed by S-(hydroxymethyl)glutathione dehydrogenase / alcohol dehydrogenase: WG31_06865; alcohol dehydrogenase, propanol-preferring: WG31_00125, WG31_04825.
* CoA <=> Acyl-carrier protein. CoA + Apo-[acyl-carrier protein] <=> Adenosine 3',5'-bisphosphate + Acyl-carrier protein (R01625, EC 2.7.8.7). Catalysed by holo-[acyl-carrier protein] synthase: WG31_03740.
* Pantetheine 4'-phosphate <=> Dephospho-CoA. Dephospho-CoA + H2O <=> Pantetheine 4'-phosphate + AMP (R03036, EC 3.6.1.9). Catalysed by nucleoside triphosphate diphosphatase: WG31_01635.
* 3-Oxopropanoate <=> beta-Alanine. beta-Alanine + 2-Oxoglutarate <=> 3-Oxopropanoate + L-Glutamate (R00908, EC 2.6.1.19). Catalysed by 4-aminobutyrate aminotransferase / (S)-3-amino-2-methylpropionate transaminase / 5-aminovalerate transaminase: WG31_12545.
* Propanoyl-CoA <=> Propanoyl phosphate. Propanoyl-CoA + Orthophosphate <=> Propanoyl phosphate + CoA (R00921, EC 2.3.1.8). Catalysed by phosphate acetyltransferase: WG31_07740.
* 2,5-Dichloro-4-oxohex-2-enedioate <=> 2,5-Dichloro-carboxymethylenebut-2-en-4-olide. 2,5-Dichloro-carboxymethylenebut-2-en-4-olide + H2O <=> 2,5-Dichloro-4-oxohex-2-enedioate (R06835, EC 3.1.1.45). Catalysed by carboxymethylenebutenolidase: WG31_09505.
* L-Glutamate <=> L-Glutamine. L-Glutamine + H2O <=> L-Glutamate + Ammonia (R00256, EC 3.5.1.2, 6.3.5.5). Catalysed by carbamoyl-phosphate synthase large subunit: WG31_05460; carbamoyl-phosphate synthase small subunit: WG31_05465; phosphoribosylformylglycinamidine synthase subunit PurQ / glutaminase: WG31_06530.
* L-Glutamate <=> D-Glutamate (R00260, EC 5.1.1.3). Catalysed by glutamate racemase: WG31_05845.
* 2-Oxoglutarate <=> L-Glutamate. 2 L-Glutamate + NADP+ <=> L-Glutamine + 2-Oxoglutarate + NADPH + H+ (R00114, EC 1.4.1.13). Catalysed by glutamate synthase (NADPH) large chain: WG31_10320; glutamate synthase (NADPH) small chain: WG31_10325.
* L-Glutamate <=> (S)-1-Pyrroline-5-carboxylate. (S)-1-Pyrroline-5-carboxylate + NAD+ + 2 H2O <=> L-Glutamate + NADH + H+ (R00707, EC 1.2.1.88). Catalysed by RHH-type transcriptional regulator, proline utilization regulon repressor / proline dehydrogenase / delta 1-pyrroline-5-carboxylate dehydrogenase: putA.
* (4R)-4-Hydroxy-2-oxoglutarate <=> L-erythro-4-Hydroxyglutamate. L-erythro-4-Hydroxyglutamate + 2-Oxoglutarate <=> (4R)-4-Hydroxy-2-oxoglutarate + L-Glutamate (R05052, EC 2.6.1.1). Catalysed by aspartate aminotransferase: WG31_10180, WG31_10185.
* L-erythro-4-Hydroxyglutamate <=> L-1-Pyrroline-3-hydroxy-5-carboxylate. L-1-Pyrroline-3-hydroxy-5-carboxylate + NAD+ + 2 H2O <=> L-erythro-4-Hydroxyglutamate + NADH + H+ (R04444, EC 1.2.1.88). Catalysed by RHH-type transcriptional regulator, proline utilization regulon repressor / proline dehydrogenase / delta 1-pyrroline-5-carboxylate dehydrogenase: putA.
* L-erythro-4-Hydroxyglutamate <=> L-1-Pyrroline-3-hydroxy-5-carboxylate. L-1-Pyrroline-3-hydroxy-5-carboxylate + NADP+ + 2 H2O <=> L-erythro-4-Hydroxyglutamate + NADPH + H+ (R04445, EC 1.2.1.88). Catalysed by RHH-type transcriptional regulator, proline utilization regulon repressor / proline dehydrogenase / delta 1-pyrroline-5-carboxylate dehydrogenase: putA.
* L-erythro-4-Hydroxyglutamate <=> L-4-Hydroxyglutamate semialdehyde. L-erythro-4-Hydroxyglutamate + NADH + H+ <=> L-4-Hydroxyglutamate semialdehyde + NAD+ + H2O (R05051, EC 1.2.1.88). Catalysed by RHH-type transcriptional regulator, proline utilization regulon repressor / proline dehydrogenase / delta 1-pyrroline-5-carboxylate dehydrogenase: putA.
* Glycolaldehyde <=> Glycolate. Glycolaldehyde + NAD+ + H2O <=> Glycolate + NADH + H+ (R01333, EC 1.2.1.21). Catalysed by lactaldehyde dehydrogenase / glycolaldehyde dehydrogenase: WG31_02760.
* Glycine <=> L-Threonine. L-Threonine <=> Glycine + Acetaldehyde (R00751, EC 4.1.2.48). Catalysed by threonine aldolase: WG31_02320.
* alpha-Aminopropiononitrile <=> Alanine. alpha-Aminopropiononitrile + 2 H2O <=> Alanine + Ammonia (R03542, EC 3.5.5.1). Catalysed by nitrilase: WG31_13415.
* gamma-Amino-gamma-cyanobutanoate <=> Glutamate. gamma-Amino-gamma-cyanobutanoate + 2 H2O <=> Glutamate + Ammonia (R01887, EC 3.5.5.1). Catalysed by nitrilase: WG31_13415.
* Acetate <=> Acetyl adenylate. ATP + Acetate <=> Diphosphate + Acetyl adenylate (R00316, EC 6.2.1.1). Catalysed by acetyl-CoA synthetase: WG31_02280, WG31_04040.
* Acetyl adenylate <=> Acetyl-CoA. Acetyl adenylate + CoA <=> AMP + Acetyl-CoA (R00236, EC 6.2.1.1). Catalysed by acetyl-CoA synthetase: WG31_02280, WG31_04040.
* Acetaldehyde <=> Acetate. Acetaldehyde + NAD+ + H2O <=> Acetate + NADH + H+ (R00710, EC 1.2.1.3). Catalysed by aldehyde dehydrogenase (NAD+): WG31_10405.
* alpha-D-Ribose 1,2-cyclic phosphate 5-phosphate <=> D-Ribose 1,5-bisphosphate. alpha-D-Ribose 1,2-cyclic phosphate 5-phosphate + H2O <=> D-Ribose 1,5-bisphosphate (R10205, EC 3.1.4.55). Catalysed by phosphoribosyl 1,2-cyclic phosphate phosphodiesterase: WG31_06270.
* Methylglyoxal <=> Pyruvate. Methylglyoxal + NAD+ + H2O <=> Pyruvate + NADH + H+ (R00203, EC 1.2.1.22). Catalysed by lactaldehyde dehydrogenase / glycolaldehyde dehydrogenase: WG31_02760.
* Pyruvate <=> (R)-Lactate. (R)-Lactate + 2 Ferricytochrome c <=> Pyruvate + 2 Ferrocytochrome c + 2 H+ (R00197, EC 1.1.2.4). Catalysed by D-lactate dehydrogenase (cytochrome): WG31_10995.
* Pyruvate <=> (R)-Lactate. (R)-Lactate + NAD+ <=> Pyruvate + NADH + H+ (R00704, EC 1.1.1.28). Catalysed by D-lactate dehydrogenase (quinone): WG31_10410.
* Pyruvate <=> L-Cysteine. L-Cysteine + H2O <=> Hydrogen sulfide + Pyruvate + Ammonia (R00782, EC 4.4.1.13). Catalysed by cysteine-S-conjugate beta-lyase: WG31_06480.
* L-Cystine <=> Thiocysteine. L-Cystine + H2O <=> Pyruvate + Ammonia + Thiocysteine (R02408, EC 4.4.1.13). Catalysed by cysteine-S-conjugate beta-lyase: WG31_06480.
* L-Cysteate <=> 3-Sulfopyruvate. L-Cysteate + 2-Oxoglutarate <=> 3-Sulfopyruvate + L-Glutamate (R02433, EC 2.6.1.1). Catalysed by aspartate aminotransferase: WG31_10180, WG31_10185.
* D-Alanine <=> D-Alanyl-D-alanine. ATP + 2 D-Alanine <=> ADP + Orthophosphate + D-Alanyl-D-alanine (R01150, EC 6.3.2.4). Catalysed by D-alanine-D-alanine ligase: WG31_09920.
* Pyruvate <=> Mercaptopyruvate. Mercaptopyruvate + Thioredoxin <=> Hydrogen sulfide + Pyruvate + Thioredoxin disulfide (R03105, EC 2.8.1.2). Catalysed by thiosulfate/3-mercaptopyruvate sulfurtransferase: WG31_02365, WG31_06485.
* 3-Sulfinylpyruvate <=> 3-Sulfino-L-alanine. 3-Sulfino-L-alanine + 2-Oxoglutarate <=> 3-Sulfinylpyruvate + L-Glutamate (R02619, EC 2.6.1.1). Catalysed by aspartate aminotransferase: WG31_10180, WG31_10185.
* 3-Sulfino-L-alanine <=> Sulfur dioxide. 3-Sulfino-L-alanine <=> L-Alanine + Sulfur dioxide (R00863, EC 4.1.1.12). Catalysed by aspartate 4-decarboxylase: WG31_02660, WG31_08065.
* L-Cysteine + [Enzyme]-cysteine <=> [Enzyme]-S-sulfanylcysteine. [Enzyme]-cysteine + L-Cysteine <=> [Enzyme]-S-sulfanylcysteine + L-Alanine (R07460, EC 2.8.1.7). Catalysed by cysteine desulfurase: WG31_12840, WG31_12845.
* Pyruvate <=> (R)-Lactate. (R)-Lactate + Quinone <=> Pyruvate + Hydroquinone (R11591, EC 1.1.5.12). Catalysed by D-lactate dehydrogenase (quinone): WG31_10410.
* Mercaptopyruvate <=> L-Cysteine. L-Cysteine + 2-Oxoglutarate <=> Mercaptopyruvate + Glutamate (R00896, EC 2.6.1.1). Catalysed by aspartate aminotransferase: WG31_10180, WG31_10185.
* Methylglyoxal <=> Hydroxyacetone. Methylglyoxal + NADPH + H+ <=> Hydroxyacetone + NADP+ (R02528, EC 1.1.1.-). Catalysed by NADP-dependent alcohol dehydrogenase: WG31_13655.
* Phosphoenolpyruvate <=> Pyruvate. Nucleoside triphosphate + Pyruvate <=> NDP + Phosphoenolpyruvate (R02320, EC 2.7.1.40). Catalysed by pyruvate kinase: WG31_03600.
* 2-Oxoglutarate <=> Succinyl-CoA. 2-Oxoglutarate + CoA + NAD+ <=> Succinyl-CoA + CO2 + NADH + H+ (R08549, EC 1.2.1.105). Catalysed by 2-oxoglutarate dehydrogenase E1 component: sucA; dihydrolipoyl dehydrogenase: WG31_04325, WG31_06590; 2-oxoglutarate dehydrogenase E2 component (dihydrolipoamide succinyltransferase): WG31_04320.
* D-Glutamate <=> D-Glutamine. D-Glutamine + H2O <=> D-Glutamate + Ammonia (R01579, EC 3.5.1.2). Catalysed by phosphoribosylformylglycinamidine synthase subunit PurQ / glutaminase: WG31_06530.
* (S)-Methylmalonate semialdehyde <=> Methylmalonate. (S)-Methylmalonate semialdehyde + NAD+ + H2O <=> Methylmalonate + NADH + H+ (R03869, EC 1.2.1.3). Catalysed by aldehyde dehydrogenase (NAD+): WG31_10405.
* (S)-Methylmalonate semialdehyde <=> L-3-Aminoisobutanoate. L-3-Aminoisobutanoate + 2-Oxoglutarate <=> (S)-Methylmalonate semialdehyde + L-Glutamate (R04188, EC 2.6.1.22). Catalysed by 4-aminobutyrate aminotransferase / (S)-3-amino-2-methylpropionate transaminase / 5-aminovalerate transaminase: WG31_12545.
* D-Phenylalanine <=> Phenylpyruvate. D-Phenylalanine + H2O + Quinone <=> Phenylpyruvate + Ammonia + Hydroquinone (R01374, EC 1.4.5.1). Catalysed by D-amino-acid dehydrogenase: WG31_03630, WG31_12370.
* L-Phenylalanine <=> Phenethylamine. L-Phenylalanine <=> Phenethylamine + CO2 (R00699, EC 4.1.1.28). Catalysed by aromatic-L-amino-acid/L-tryptophan decarboxylase: WG31_06070.
* GTP <=> GMP. GTP + H2O <=> GMP + Diphosphate (R00426, EC 3.6.1.9). Catalysed by nucleoside triphosphate diphosphatase: WG31_01635.
* GTP <=> Guanosine 3'-diphosphate 5'-triphosphate. ATP + GTP <=> AMP + Guanosine 3'-diphosphate 5'-triphosphate (R00429, EC 2.7.6.5). Catalysed by GTP diphosphokinase / guanosine-3',5'-bis(diphosphate) 3'-diphosphatase: WG31_03735.
* Guanosine 3'-diphosphate 5'-triphosphate <=> Guanosine 3',5'-bis(diphosphate). Guanosine 3'-diphosphate 5'-triphosphate + H2O <=> Guanosine 3',5'-bis(diphosphate) + Orthophosphate (R03409, EC 3.6.1.11, 3.6.1.40). Catalysed by exopolyphosphatase / guanosine-5'-triphosphate,3'-diphosphate pyrophosphatase: WG31_04930, WG31_07820.
* Guanosine 3',5'-bis(diphosphate) <=> GDP. Guanosine 3',5'-bis(diphosphate) + H2O <=> GDP + Diphosphate (R00336, EC 3.1.7.2). Catalysed by GTP diphosphokinase / guanosine-3',5'-bis(diphosphate) 3'-diphosphatase: WG31_03735.
* GDP <=> GTP. GTP + Pyruvate <=> GDP + Phosphoenolpyruvate (R00430, EC 2.7.1.40). Catalysed by pyruvate kinase: WG31_03600.
* GTP <=> 3',5'-Cyclic GMP. GTP <=> 3',5'-Cyclic GMP + Diphosphate (R00434, EC 4.6.1.1). Catalysed by adenylate cyclase: WG31_04935.
* Guanine <=> GMP. GMP + Diphosphate <=> Guanine + 5-Phospho-alpha-D-ribose 1-diphosphate (R01229, EC 2.4.2.22). Catalysed by xanthine phosphoribosyltransferase: WG31_09100.
* Xanthine <=> Xanthosine 5'-phosphate. Xanthosine 5'-phosphate + Diphosphate <=> Xanthine + 5-Phospho-alpha-D-ribose 1-diphosphate (R02142, EC 2.4.2.22). Catalysed by xanthine phosphoribosyltransferase: WG31_09100.
* dGTP <=> dGMP. dGTP + H2O <=> dGMP + Diphosphate (R01855, EC 3.6.1.-). Catalysed by XTP/dITP diphosphohydrolase: WG31_00305.
* dGTP <=> Deoxyguanosine. dGTP + H2O <=> Deoxyguanosine + Triphosphate (R01856, EC 3.1.5.1). Catalysed by dGTPase: WG31_10710.
* Tetrahydrofolate <=> 10-Formyltetrahydrofolate. 10-Formyltetrahydrofolate + H2O <=> Formate + Tetrahydrofolate (R00944, EC 3.5.1.10). Catalysed by formyltetrahydrofolate deformylase: WG31_03390.
* Folinic acid <=> 5,10-Methenyltetrahydrofolate. ATP + Folinic acid + H+ <=> ADP + Orthophosphate + 5,10-Methenyltetrahydrofolate (R02301, EC 6.3.3.2). Catalysed by 5-formyltetrahydrofolate cyclo-ligase: WG31_01315.
* Tetrahydrofolate <=> 10-Formyltetrahydrofolate. L-Methionyl-tRNA + 10-Formyltetrahydrofolate <=> Tetrahydrofolate + N-Formylmethionyl-tRNA (R03940, EC 2.1.2.9). Catalysed by methionyl-tRNA formyltransferase: WG31_03875.
* Tetrahydrofolate <=> 5,10-Methenyltetrahydrofolate. 5'-Phosphoribosylglycinamide + 5,10-Methenyltetrahydrofolate + H2O <=> 5'-Phosphoribosyl-N-formylglycinamide + Tetrahydrofolate (R04326, EC 2.1.2.2). Catalysed by phosphoribosylglycinamide formyltransferase 1: WG31_04910.
* Thiosulfate <=> Sulfite. Thiosulfate + Cyanide ion <=> Sulfite + Thiocyanate (R01931, EC 2.8.1.1). Catalysed by thiosulfate/3-mercaptopyruvate sulfurtransferase: WG31_02365, WG31_06485.
* Adenosine <=> Adenine. Adenosine + Orthophosphate <=> Adenine + alpha-D-Ribose 1-phosphate (R01561, EC 2.4.2.1). Catalysed by purine-nucleoside/S-methyl-5'-thioadenosine phosphorylase / adenosine deaminase: WG31_11540.
* AMP <=> Adenine. AMP + Diphosphate <=> Adenine + 5-Phospho-alpha-D-ribose 1-diphosphate (R00190, EC 2.4.2.7). Catalysed by adenine phosphoribosyltransferase: WG31_00405.
* ATP <=> AMP. ATP + H2O <=> AMP + Diphosphate (R00087, EC 3.6.1.9). Catalysed by nucleoside triphosphate diphosphatase: WG31_01635.
* ATP <=> 3',5'-Cyclic AMP. ATP <=> 3',5'-Cyclic AMP + Diphosphate (R00089, EC 4.6.1.1). Catalysed by adenylate cyclase: WG31_04935.
* dATP <=> dADP. dATP + Pyruvate <=> dADP + Phosphoenolpyruvate (R01138, EC 2.7.1.40). Catalysed by pyruvate kinase: WG31_03600.
* dADP <=> dAMP. ATP + dAMP <=> ADP + dADP (R01547, EC 2.7.4.3). Catalysed by adenylate kinase: WG31_05285.
* Methanesulfonic acid <=> Sulfite. Methanesulfonic acid + Reduced FMN + Oxygen <=> FMN + Sulfite + H2O + Formaldehyde (R10206, EC 1.14.14.34, 1.14.14.5). Catalysed by alkanesulfonate monooxygenase: WG31_07255.
* Cob(I)yrinate a,c diamide <=> Adenosyl cobyrinate a,c diamide. Cob(I)yrinate a,c diamide + ATP <=> Adenosyl cobyrinate a,c diamide + Triphosphate (R05220, EC 2.5.1.17). Catalysed by cob(I)alamin adenosyltransferase: WG31_04070; cob(I)alamin adenosyltransferase: WG31_11385.
* 1-(5'-Phosphoribosyl)-5-amino-4-imidazolecarboxamide <=> 5-Amino-4-imidazolecarboxyamide. 1-(5'-Phosphoribosyl)-5-amino-4-imidazolecarboxamide + Diphosphate <=> 5-Amino-4-imidazolecarboxyamide + 5-Phospho-alpha-D-ribose 1-diphosphate (R04378, EC 2.4.2.7). Catalysed by adenine phosphoribosyltransferase: WG31_00405.
* Dimethylallyl diphosphate <=> tRNA containing 6-isopentenyladenosine. Dimethylallyl diphosphate + tRNA adenine <=> Diphosphate + tRNA containing 6-isopentenyladenosine (R01122, EC 2.5.1.75). Catalysed by tRNA dimethylallyltransferase: WG31_10055.
* D-Fructose <=> D-Fructose 6-phosphate. ATP + D-Fructose <=> ADP + D-Fructose 6-phosphate (R00760, EC 2.7.1.4). Catalysed by fructokinase: WG31_07830.
* D-Fructose 1-phosphate <=> Glycerone phosphate. D-Fructose 1-phosphate <=> Glycerone phosphate + D-Glyceraldehyde (R02568, EC 4.1.2.13). Catalysed by fructose-bisphosphate aldolase, class I: WG31_01335.
* CTP <=> CMP. CTP + H2O <=> CMP + Diphosphate (R00515, EC 3.6.1.9). Catalysed by nucleoside triphosphate diphosphatase: WG31_01635.
* CDP <=> CMP. ATP + CMP <=> ADP + CDP (R00512, EC 2.7.4.25). Catalysed by CMP/dCMP kinase: WG31_00290.
* dCTP <=> dUTP. dCTP + H2O <=> dUTP + Ammonia (R02325, EC 3.5.4.13). Catalysed by dCTP deaminase: dcd (WG31_02420).
* dUDP <=> dUMP. ATP + dUMP <=> ADP + dUDP (R02098, EC 2.7.4.9). Catalysed by dTMP kinase: WG31_06250.
* L-Lysine <=> (3S)-3,6-Diaminohexanoate (R00461, EC 5.4.3.2). Catalysed by lysine 2,3-aminomutase: WG31_01365.
* L-Pipecolate <=> Delta1-Piperideine-2-carboxylate. L-Pipecolate + NAD+ <=> Delta1-Piperideine-2-carboxylate + NADH + H+ (R02201, EC 1.5.1.1). Catalysed by 1-piperideine-2-carboxylate/1-pyrroline-2-carboxylate reductase [NAD(P)H]: WG31_04555.
* L-Serine <=> 5,10-Methylenetetrahydromethanopterin. L-Serine + 5,6,7,8-Tetrahydromethanopterin <=> 5,10-Methylenetetrahydromethanopterin + Glycine + H2O (R09099, EC 2.1.2.1). Catalysed by glycine hydroxymethyltransferase: glyA.
* Chitobiose <=> N-Acetyl-D-glucosamine. Chitobiose + H2O <=> 2 N-Acetyl-D-glucosamine (R00022, EC 3.2.1.52). Catalysed by hexosaminidase: WG31_02610.
* Uroporphyrinogen I <=> Coproporphyrinogen I. Uroporphyrinogen I <=> Coproporphyrinogen I + 4 CO2 (R04972, EC 4.1.1.37). Catalysed by uroporphyrinogen decarboxylase: WG31_13220.
* Heme <=> Heme O. Heme + H2O + trans,trans-Farnesyl diphosphate <=> Heme O + Diphosphate (R07411, EC 2.5.1.141). Catalysed by heme o synthase: WG31_08695.
* Heme O <=> Heme A. Heme O + H2O + 2 Acceptor <=> Heme A + 2 Reduced acceptor (R07412, EC 1.17.99.9). Catalysed by heme a synthase: WG31_00385.
* L-Proline <=> 1-Pyrroline-2-carboxylate. L-Proline + NAD+ <=> 1-Pyrroline-2-carboxylate + NADH + H+ (R01246, EC 1.5.1.1). Catalysed by 1-piperideine-2-carboxylate/1-pyrroline-2-carboxylate reductase [NAD(P)H]: WG31_04555.
* L-Proline <=> 1-Pyrroline-2-carboxylate. L-Proline + NADP+ <=> 1-Pyrroline-2-carboxylate + NADPH + H+ (R01249, EC 1.5.1.1). Catalysed by 1-piperideine-2-carboxylate/1-pyrroline-2-carboxylate reductase [NAD(P)H]: WG31_04555.
* Hydroxyproline <=> L-1-Pyrroline-3-hydroxy-5-carboxylate. Hydroxyproline + NAD+ <=> L-1-Pyrroline-3-hydroxy-5-carboxylate + NADH + H+ (R03291, EC 1.5.1.2). Catalysed by pyrroline-5-carboxylate reductase: WG31_13030.
* Hydroxyproline <=> L-1-Pyrroline-3-hydroxy-5-carboxylate. Hydroxyproline + NADP+ <=> L-1-Pyrroline-3-hydroxy-5-carboxylate + NADPH + H+ (R03293, EC 1.5.1.2). Catalysed by pyrroline-5-carboxylate reductase: WG31_13030.
* alpha-D-Ribose 1-phosphate <=> D-Ribose 5-phosphate (R01057, EC 5.4.2.2). Catalysed by phosphoglucomutase: WG31_00015.
* UMP <=> UTP. UTP + H2O <=> UMP + Diphosphate (R00662, EC 3.6.1.9). Catalysed by nucleoside triphosphate diphosphatase: WG31_01635.
* UMP <=> Uracil. UMP + Diphosphate <=> Uracil + 5-Phospho-alpha-D-ribose 1-diphosphate (R00966, EC 2.4.2.9). Catalysed by uracil phosphoribosyltransferase: WG31_09110.
* Riboflavin <=> FMN. FMN + H2O <=> Riboflavin + Orthophosphate (R00548, EC 3.1.3.2). Catalysed by 4-phytase / acid phosphatase: WG31_01590; acid phosphatase (class A): WG31_07955.
* Thiamin diphosphate <=> Thiamin triphosphate. Thiamin diphosphate + ADP <=> Thiamin triphosphate + AMP (R11319, EC 2.7.4.3). Catalysed by adenylate kinase: WG31_05285.
* 1-Phosphatidyl-D-myo-inositol <=> Inositol 1-phosphate. 1-Phosphatidyl-D-myo-inositol + H2O <=> Inositol 1-phosphate + 1,2-Diacyl-sn-glycerol (R03332, EC 3.1.4.3). Catalysed by phospholipase C: WG31_07965.
* Inositol 1-phosphate <=> myo-Inositol. Inositol 1-phosphate + H2O <=> myo-Inositol + Orthophosphate (R01185, EC 3.1.3.25). Catalysed by myo-inositol-1(or 4)-monophosphatase: WG31_06375, WG31_09490.
* Menaquinone <=> Menaquinol. Menaquinone + H+ + NADH <=> Menaquinol + NAD+ (R02964, EC 1.6.5.2). Catalysed by NAD(P)H dehydrogenase (quinone): WG31_09740.
* 2-Polyprenyl-6-methoxyphenol <=> 2-Polyprenyl-6-methoxy-1,4-benzoquinone. 2-Polyprenyl-6-methoxyphenol + Oxygen <=> 2-Polyprenyl-6-methoxy-1,4-benzoquinone + H2O (R08773, EC 1.14.13.-). Catalysed by 2-octaprenyl-6-methoxyphenol hydroxylase: WG31_09140.
* 2-Polyprenyl-6-methoxy-1,4-benzoquinone <=> 2-Polyprenyl-3-methyl-6-methoxy-1,4-benzoquinone. 2-Polyprenyl-6-methoxy-1,4-benzoquinone + S-Adenosyl-L-methionine <=> 2-Polyprenyl-3-methyl-6-methoxy-1,4-benzoquinone + S-Adenosyl-L-homocysteine (R08774). Catalysed by demethylmenaquinone methyltransferase / 2-methoxy-6-polyprenyl-1,4-benzoquinol methylase: ubiE.
* Links Ubiquinol and Ubiquinone. 2 Ubiquinol + Oxygen + 4 H+ <=> 2 Ubiquinone + 2 H2O + 4 H+ (R11325, EC 7.1.1.7). Catalysed by cytochrome bd ubiquinol oxidase subunit I: WG31_08025, WG31_10855, WG31_14010; cytochrome bd ubiquinol oxidase subunit II: WG31_08020, WG31_10850, WG31_14005.
* Links Ubiquinol and Ubiquinone. 2 Ubiquinol + Oxygen + 8 H+ <=> 2 Ubiquinone + 2 H2O + 8 H+ (R11335, EC 7.1.1.3). Catalysed by cytochrome o ubiquinol oxidase subunit II: WG31_00450; cytochrome o ubiquinol oxidase subunit I: WG31_00455.
* meso-2,6-Diaminoheptanedioate <=> UDP-N-acetylmuramoyl-L-alanyl-gamma-D-glutamyl-meso-2,6-diaminopimelate. ATP + UDP-N-acetylmuramoyl-L-alanyl-D-glutamate + meso-2,6-Diaminoheptanedioate <=> ADP + Orthophosphate + UDP-N-acetylmuramoyl-L-alanyl-gamma-D-glutamyl-meso-2,6-diaminopimelate (R02788, EC 6.3.2.13). Catalysed by UDP-N-acetylmuramoyl-L-alanyl-D-glutamate--2,6-diaminopimelate ligase: WG31_09880.
* UDP-N-acetylmuramoyl-L-alanyl-gamma-D-glutamyl-meso-2,6-diaminopimelate <=> UDP-N-acetylmuramoyl-L-alanyl-D-glutamyl-6-carboxy-L-lysyl-D-alanyl-D-alanine. ATP + UDP-N-acetylmuramoyl-L-alanyl-gamma-D-glutamyl-meso-2,6-diaminopimelate + D-Alanyl-D-alanine <=> ADP + Orthophosphate + UDP-N-acetylmuramoyl-L-alanyl-D-glutamyl-6-carboxy-L-lysyl-D-alanyl-D-alanine (R04617, EC 6.3.2.10). Catalysed by UDP-N-acetylmuramoyl-tripeptide--D-alanyl-D-alanine ligase: WG31_09885.
* UDP-N-acetylmuramoyl-L-alanyl-D-glutamyl-6-carboxy-L-lysyl-D-alanyl-D-alanine <=> Undecaprenyl-diphospho-N-acetylmuramoyl-L-alanyl-D-glutamyl-meso-2,6-diaminopimeloyl-D-alanyl-D-alanine. UDP-N-acetylmuramoyl-L-alanyl-D-glutamyl-6-carboxy-L-lysyl-D-alanyl-D-alanine + di-trans,poly-cis-Undecaprenyl phosphate <=> UMP + Undecaprenyl-diphospho-N-acetylmuramoyl-L-alanyl-D-glutamyl-meso-2,6-diaminopimeloyl-D-alanyl-D-alanine (R05630, EC 2.7.8.13). Catalysed by phospho-N-acetylmuramoyl-pentapeptide-transferase: mraY (WG31_09890).
* Undecaprenyl-diphospho-N-acetylmuramoyl-L-alanyl-D-glutamyl-meso-2,6-diaminopimeloyl-D-alanyl-D-alanine <=> Undecaprenyl-diphospho-N-acetylmuramoyl-(N-acetylglucosamine)-L-alanyl-D-glutamyl-meso-2,6-diaminopimeloyl-D-alanyl-D-alanine. Undecaprenyl-diphospho-N-acetylmuramoyl-L-alanyl-D-glutamyl-meso-2,6-diaminopimeloyl-D-alanyl-D-alanine + UDP-N-acetyl-alpha-D-glucosamine <=> Undecaprenyl-diphospho-N-acetylmuramoyl-(N-acetylglucosamine)-L-alanyl-D-glutamyl-meso-2,6-diaminopimeloyl-D-alanyl-D-alanine + UDP (R05032, EC 2.4.1.227). Catalysed by UDP-N-acetylglucosamine--N-acetylmuramyl-(pentapeptide) pyrophosphoryl-undecaprenol N-acetylglucosamine transferase: WG31_09905.
* UDP-glucose <=> D-Glucose 1-phosphate. UDP-glucose + H2O <=> UMP + D-Glucose 1-phosphate (R00287, EC 3.6.1.9). Catalysed by nucleoside triphosphate diphosphatase: WG31_01635.
* alpha,alpha-Trehalose <=> D-Glucose. alpha,alpha-Trehalose + H2O <=> 2 D-Glucose (R00010, EC 3.2.1.28). Catalysed by alpha,alpha-trehalase: WG31_06860.
* UDP-glucose <=> alpha,alpha'-Trehalose 6-phosphate. UDP-glucose + alpha-D-Glucose 6-phosphate <=> UDP + alpha,alpha'-Trehalose 6-phosphate (R02737, EC 2.4.1.15). Catalysed by trehalose 6-phosphate synthase: WG31_01210.
* alpha,alpha'-Trehalose 6-phosphate <=> alpha,alpha-Trehalose. alpha,alpha'-Trehalose 6-phosphate + H2O <=> alpha,alpha-Trehalose + Orthophosphate (R02778, EC 3.1.3.12). Catalysed by trehalose 6-phosphate phosphatase: WG31_01205.
* D-Glucuronolactone <=> D-Glucarate. D-Glucuronolactone + NAD+ + 2 H2O <=> D-Glucarate + NADH + H+ (R02957, EC 1.2.1.3). Catalysed by aldehyde dehydrogenase (NAD+): WG31_10405.
* O-Succinyl-L-homoserine <=> L-Homocysteine. O-Succinyl-L-homoserine + Hydrogen sulfide <=> L-Homocysteine + Succinate (R01288, EC 2.5.1.-). Catalysed by O-succinylhomoserine sulfhydrylase: WG31_09625.
* Indole-3-acetaldehyde <=> Indole-3-acetate. Indole-3-acetaldehyde + NAD+ + H2O <=> Indole-3-acetate + NADH + H+ (R02678, EC 1.2.1.3). Catalysed by aldehyde dehydrogenase (NAD+): WG31_10405.
* 3-Indoleacetonitrile <=> Indole-3-acetate. 3-Indoleacetonitrile + 2 H2O <=> Indole-3-acetate + Ammonia (R03093, EC 3.5.5.1). Catalysed by nitrilase: WG31_13415.
* 3-Hydroxyanthranilate <=> Cinnavalininate. 2 3-Hydroxyanthranilate + 4 Oxygen <=> Cinnavalininate + 2 Superoxide + 2 Hydrogen peroxide + 2 H+ (R02670, EC 1.11.1.6). Catalysed by catalase: WG31_07085.
* Nicotinate D-ribonucleotide <=> Nicotinate. Nicotinate D-ribonucleotide + Diphosphate + ADP + Orthophosphate <=> Nicotinate + 5-Phospho-alpha-D-ribose 1-diphosphate + ATP + H2O + H+ (R01724, EC 6.3.4.21). Catalysed by nicotinate phosphoribosyltransferase: WG31_09995.
* Nicotinate <=> Nicotinamide. Nicotinamide + H2O <=> Nicotinate + Ammonia (R01268, EC 3.5.1.19). Catalysed by nicotinamidase/pyrazinamidase: WG31_10010.
* Nicotinate D-ribonucleotide <=> Deamino-NAD+. Deamino-NAD+ + H2O <=> AMP + Nicotinate D-ribonucleotide (R03004, EC 3.6.1.9). Catalysed by nucleoside triphosphate diphosphatase: WG31_01635.
* NAD+ <=> NADP+. ATP + NAD+ <=> ADP + NADP+ (R00104, EC 2.7.1.23). Catalysed by NAD+ kinase: ppnK (WG31_10275).
* NAD+ <=> NADP+. NADPH + NAD+ + H+ <=> NADP+ + NADH + H+ (R13176, EC 7.1.1.1). Catalysed by proton-translocating NAD(P)+ transhydrogenase subunit alpha: WG31_00135, WG31_00140; proton-translocating NAD(P)+ transhydrogenase subunit beta: WG31_00130.
* dGDP <=> dGTP. dGTP + Pyruvate <=> dGDP + Phosphoenolpyruvate (R01858, EC 2.7.1.40). Catalysed by pyruvate kinase: WG31_03600.
* dGDP <=> dGMP. ATP + dGMP <=> ADP + dGDP (R02090, EC 2.7.4.8). Catalysed by guanylate kinase: WG31_03955.
* dCDP <=> dCMP. ATP + dCMP <=> ADP + dCDP (R01665, EC 2.7.4.25). Catalysed by CMP/dCMP kinase: WG31_00290.
* L-Alanine <=> L-Aspartate. L-Aspartate <=> L-Alanine + CO2 (R00397, EC 4.1.1.12). Catalysed by aspartate 4-decarboxylase: WG31_02660, WG31_08065.
* L-Alanine <=> D-Alanine (R00401, EC 5.1.1.1). Catalysed by alanine racemase: WG31_12375.
* Formate <=> CO2. Formate + NAD+ <=> H+ + CO2 + NADH (R00519, EC 1.17.1.9). Catalysed by formate dehydrogenase major subunit: WG31_07810.
* Indole <=> L-Tryptophan. L-Serine + Indole <=> L-Tryptophan + H2O (R00674, EC 4.2.1.20). Catalysed by tryptophan synthase alpha chain: trpA; tryptophan synthase beta chain: WG31_01530.
* Pyridoxal phosphate <=> Pyridoxamine phosphate. Pyridoxamine phosphate + H2O + Oxygen <=> Pyridoxal phosphate + Ammonia + Hydrogen peroxide (R00277, EC 1.4.3.5). Catalysed by pyridoxamine 5'-phosphate oxidase: WG31_06280.
* D-Gluconic acid <=> D-Glucono-1,5-lactone. D-Glucono-1,5-lactone + H2O <=> D-Gluconic acid (R01519, EC 3.1.1.17). Catalysed by gluconolactonase: WG31_03605.
* D-Glucono-1,5-lactone <=> D-Glucose. D-Glucose + Ubiquinone <=> D-Glucono-1,5-lactone + Ubiquinol (R06620, EC 1.1.5.2). Catalysed by quinoprotein glucose dehydrogenase: WG31_03675, WG31_07695.
